AGORA2 Staphylococcus aureus subsp aureus H29: Heme synthesis
Organism: Staphylococcus aureus subsp aureus H29
10 reactions and 10 genes.

1. glutamate-1-semialdehyde aminotransferase, EC 5.4.3.8
   L-Glutamate 1-semialdehyde <=> 5-Amino-4-oxopentanoate  (cytosol)
   Genes: D835_RS0101735 or D835_RS0109245

2. Porphobilinogen Synthase, EC 4.2.1.24
   2 5-Amino-4-oxopentanoate => 2 Water + proton + Porphobilinogen  (cytosol)
   Genes: D835_RS0109240

3. Hydroxymethylbilane Synthase, EC 2.5.1.61, 4.3.1.8
   Water + 4 Porphobilinogen => Hydroxymethylbilane + 4 Ammonium  (cytosol)
   Genes: D835_RS0109230

4. Uroporphyrinogen-Iii Synthase, EC 4.2.1.75
   Hydroxymethylbilane => Water + Uroporphyrinogen III  (cytosol)
   Genes: D835_RS0109235

5. Uroporphyrinogen Decarboxylase (Uroporphyrinogen Iii), EC 4.1.1.37
   4 proton + Uroporphyrinogen III => 4 Carbon dioxide + Coproporphyrinogen III  (cytosol)
   Genes: D835_RS0108295

6. Coproporphyrinogen Oxidase (O2 Required), EC 1.3.3.3
   Coproporphyrinogen III + 2 proton + O2 => 2 Carbon dioxide + 2 Water + Protoporphyrinogen IX  (cytosol)
   Genes: D835_RS0114065

7. protoporphyrin hydrolase, EC 1.3.3.4
   3 O2 + 2 Protoporphyrinogen IX => 6 Water + 2 Protoporphyrin  (cytosol)
   Genes: D835_RS0108305

8. Ferrochelatase, Cytosol
   Fe2+ + Protoporphyrin => 2 proton + Protoheme  (cytosol)
   Genes: D835_RS0108300

9. Heme O synthase, EC 2.5.1.-
   Farnesyl diphosphate + Water + Protoheme => Heme O + Diphosphate  (cytosol)
   Genes: D835_RS0102510

10. uroporphyrinogen decarboxylase (uroporphyrinogen I), EC 4.1.1.37
   UroporphyrinogenI + 4 proton => 4 Carbon dioxide + Coproporphyrinogen I  (cytosol)
   Genes: D835_RS0108295